Cardiolipin Biosynthesis CL(18:1(9Z)/22:5(7Z,10Z,13Z,16Z,19Z)/22:5(7Z,10Z,13Z,16Z,19Z)/16:1(9Z)) (SMP0071119, PW072135)

Organism: Mus musculus
Category: Metabolic
Propagated by homology from PW030100

Summary
Cardiolipin (CL) is an important component of the inner mitochondrial membrane where it constitutes about 20% of the total lipid composition. It is essential for the optimal function of numerous enzymes that are involved in mitochondrial energy metabolism (Wikipedia). Cardiolipin biosynthesis occurs mainly in the mitochondria, but there also exists an alternative synthesis route for CDP-diacylglycerol that takes place in the endoplasmic reticulum. This second route may supplement this pathway. All membrane-localized enzymes are coloured dark green in the image. First, dihydroxyacetone phosphate (or glycerone phosphate) from glycolysis is used by the cytosolic enzyme glycerol-3-phosphate dehydrogenase [NAD(+)] to synthesize sn-glycerol 3-phosphate. Second, the mitochondrial outer membrane enzyme glycerol-3-phosphate acyltransferase esterifies an acyl-group to the sn-1 position of sn-glycerol 3-phosphate to form 1-acyl-sn-glycerol 3-phosphate (lysophosphatidic acid or LPA). Third, the enzyme 1-acyl-sn-glycerol-3-phosphate acyltransferase converts LPA into phosphatidic acid (PA or 1,2-diacyl-sn-glycerol 3-phosphate) by esterifying an acyl-group to the sn-2 position of the glycerol backbone. PA is then transferred to the inner mitochondrial membrane to continue cardiolipin synthesis. Fourth, magnesium-dependent phosphatidate cytidylyltransferase catalyzes the conversion of PA into CDP-diacylglycerol. Fifth, CDP-diacylglycerol--glycerol-3-phosphate 3-phosphatidyltransferase synthesizes phosphatidylglycerophosphate (PGP). Sixth, phosphatidylglycerophosphatase and protein-tyrosine phosphatase dephosphorylates PGP to form phosphatidylglycerol (PG). Last, cardiolipin synthase catalyzes the synthesis of cardiolipin by transferring a phosphatidyl group from a second CDP-diacylglycerol to PG. It requires a divalent metal cation cofactor.

Proteins
Glycerol-3-phosphate acyltransferase 1, mitochondrial (Gpam, Q61586); Phosphatidylglycerophosphatase and protein-tyrosine phosphatase 1 (Ptpmt1, Q66GT5); CDP-diacylglycerol--glycerol-3-phosphate 3-phosphatidyltransferase, mitochondrial (Pgs1, Q8BHF7); Phosphatidate cytidylyltransferase 2 (Cds2, Q99L43); 1-acyl-sn-glycerol-3-phosphate acyltransferase epsilon (Agpat5, Q9D1E8); Cardiolipin synthase (CMP-forming) (Crls1, Q80ZM8); Glycerol-3-phosphate dehydrogenase [NAD(+)], cytoplasmic (Gpd1, P13707)

Metabolites
CDP-DG(18:1(9Z)/22:5(7Z,10Z,13Z,16Z,19Z)); CDP-DG(22:5(7Z,10Z,13Z,16Z,19Z)/16:1(9Z)); CL(18:1(9Z)/22:5(7Z,10Z,13Z,16Z,19Z)/22:5(7Z,10Z,13Z,16Z,19Z)/16:1(9Z)); Clupanodonoyl-CoA; Coenzyme A; Cytidine monophosphate; Cytidine triphosphate; Dihydroxyacetone phosphate; Glycerol 3-phosphate; Hydrogen Ion; LPA(18:1(9Z)/0:0); NAD; NADH; Oleoyl-CoA; PA(18:1(9Z)/22:5(7Z,10Z,13Z,16Z,19Z)); PG(18:1(9Z)/22:5(7Z,10Z,13Z,16Z,19Z)); PGP(18:1(9Z)/22:5(7Z,10Z,13Z,16Z,19Z)); Phosphate; Pyrophosphate; Water

Steps
1. NADH + Dihydroxyacetone phosphate + Hydrogen Ion => NAD + Glycerol 3-phosphate; enzyme: Glycerol-3-phosphate dehydrogenase [NAD(+)], cytoplasmic (Gpd1)
2. Oleoyl-CoA + Glycerol 3-phosphate => Coenzyme A + LPA(18:1(9Z)/0:0); enzyme: Glycerol-3-phosphate acyltransferase 1, mitochondrial (Gpam)
3. Clupanodonoyl-CoA + LPA(18:1(9Z)/0:0) => Coenzyme A + PA(18:1(9Z)/22:5(7Z,10Z,13Z,16Z,19Z)); enzyme: 1-acyl-sn-glycerol-3-phosphate acyltransferase epsilon (Agpat5)
4. Transport: PA(18:1(9Z)/22:5(7Z,10Z,13Z,16Z,19Z)) [Mitochondrial Outer Membrane] => PA(18:1(9Z)/22:5(7Z,10Z,13Z,16Z,19Z)) [Mitochondrial Inner Membrane]
5. Cytidine triphosphate + PA(18:1(9Z)/22:5(7Z,10Z,13Z,16Z,19Z)) => CDP-DG(18:1(9Z)/22:5(7Z,10Z,13Z,16Z,19Z)) + Pyrophosphate; enzyme: Phosphatidate cytidylyltransferase 2 (Cds2); EC 2.7.7.41
6. CDP-DG(18:1(9Z)/22:5(7Z,10Z,13Z,16Z,19Z)) + Glycerol 3-phosphate => Cytidine monophosphate + PGP(18:1(9Z)/22:5(7Z,10Z,13Z,16Z,19Z)); enzyme: CDP-diacylglycerol--glycerol-3-phosphate 3-phosphatidyltransferase, mitochondrial (Pgs1); EC 2.7.8.5
7. Water + PGP(18:1(9Z)/22:5(7Z,10Z,13Z,16Z,19Z)) => PG(18:1(9Z)/22:5(7Z,10Z,13Z,16Z,19Z)) + Phosphate; enzyme: Phosphatidylglycerophosphatase and protein-tyrosine phosphatase 1 (Ptpmt1)
8. PG(18:1(9Z)/22:5(7Z,10Z,13Z,16Z,19Z)) + CDP-DG(22:5(7Z,10Z,13Z,16Z,19Z)/16:1(9Z)) => Cytidine monophosphate + CL(18:1(9Z)/22:5(7Z,10Z,13Z,16Z,19Z)/22:5(7Z,10Z,13Z,16Z,19Z)/16:1(9Z)); enzyme: Cardiolipin synthase (CMP-forming) (Crls1)

Linked pathways
Glycolysis via Dihydroxyacetone phosphate

References
PMID 22409430